196620.5 (emmamglass/PATHGENN): Fatty Acid Degradation
Organism: Staphylococcus aureus subsp. aureus MW2
7 reactions and 14 genes.
The model file names no subsystems; reactions are grouped by the subsystem or pathway that their identifiers have in BiGG, VMH, KEGG or MetaCyc, so a group may be only a fragment of its pathway.
Identifiers like sau:SA0534 are KEGG genes, often of other species, which seem to stand in for this genome's matching genes.

reaction | equation | compartment | EC | gene rule | PMID
Acetyl-Coa C-Acyltransferase, Putative / 3-Ketoacyl-Coa Thiolase, Putative | 2 Acetyl-CoA ⇌ CoA + Acetoacetyl-CoA | cytosol | 2.3.1.9 | sau:SA0534 or sam:MW0330 | -
Long-Chain-3-Hydroxyacyl-Coa Dehydrogenase | NAD + (S)-3-Hydroxybutyryl-CoA ⇌ NADH + H+ + Acetoacetyl-CoA | cytosol | 1.1.1.211, 1.1.1.35 | sam:MW0208 | -
primary_alcohol:NAD+ oxidoreductase | 1-Alcohol + NAD ⇌ NADH + H+ + RCHO | cytosol | 1.1.1.1, 1.1.1.71 | bals:HWV54_06770 or reh:H16_B1699 or sah:SaurJH1_0643 or sau:SA0143 | -
Aldehyde:NAD+ oxidoreductase | H2O + NAD + RCHO ⇌ Fatty acid + NADH + 2 H+ | cytosol | 1.2.1.3, 1.2.1.5 | sam:MW1861 or sam:MW2046 or sau:SA0162 | -
Glutaryl-CoA:(acceptor) 2,3-oxidoreductase (decarboxylating) | FAD + H+ + Glutaryl-CoA ⇌ CO2 + Crotonyl-CoA + FADH2 | cytosol | 1.3.99.7 | sam:MW0209 | -
Probable Enoyl-Coa Hydratase/Isomerase | H2O + Crotonyl-CoA ⇌ (S)-3-Hydroxybutyryl-CoA | cytosol | 4.2.1.-, 4.2.1.17, 4.2.1.55 | dex:HWD60_13890 | -
Butanoyl-CoA:oxygen 2-oxidoreductase | FAD + Butyryl-CoA ⇌ Crotonyl-CoA + FADH2 | cytosol | 1.3.3.6, 1.3.8.1, 1.3.99.- | csh:Closa_3930 or acac:EYQ97_11995 | -

Genes: sau:SA0534, sam:MW0330, bals:HWV54_06770, reh:H16_B1699, sah:SaurJH1_0643, sau:SA0143, sam:MW1861, sam:MW2046, sau:SA0162, sam:MW0209, dex:HWD60_13890, csh:Closa_3930, acac:EYQ97_11995, sam:MW0208